Beta-alanine metabolism in Salmonella enterica subsp enterica serovar Enteritidis str SE10
Subsystem of AGORA2 Salmonella enterica subsp enterica serovar Enteritidis str SE10, a genome-scale metabolic model of Salmonella enterica subsp enterica serovar Enteritidis str SE10, version 2.01. It holds 9 reactions and 17 genes.

1. 1, 3-Diaminopropane:Oxygen Oxidoreductase (Deaminating) (13DAMPPOX)
   trimethylenediaminium + H2O + O2 → beta-Aminopropion aldehyde + Hydrogen peroxide + Ammonium  (cytosol)
   Genes: WP_001094307.1

2. Beta-Aminopropion Aldehyde:NAD+ Oxidoreductase (BAMPPALDOX)
   beta-Aminopropion aldehyde + H2O + NAD+ → beta-alanine + 2 H+ + NADH  (cytosol)
   Genes: WP_000183988.1 or WP_001286397.1 or WP_000153505.1 or SEE10_RS30970

3. beta-Alanyl-N(pai)-methyl-L-histidine hydrolase (BAMHH)
   Anserine + H2O ⇌ 3-Methylhistidine + beta-alanine  (cytosol)
   Genes: WP_000444529.1

4. N-(D-1-carboxyethyl)-beta-alanine:NAD+ oxidoreductase(beta-alanine-forming) (CEBALAOR)
   beta-Alanopine + H2O + NAD+ ⇌ beta-alanine + H+ + NADH + Pyruvate  (cytosol)
   Genes: WP_000624379.1 or SEE10_RS29830

5. N-Acetyl-beta-alanine amidohydrolase (NABALAAH)
   H2O + N-Acetyl-beta-alanine ⇌ Acetate + beta-alanine  (cytosol)
   Genes: WP_000271186.1 or SEE10_RS37825

6. Aminobutyraldehyde Dehydrogenase (ABUTD), EC 1.2.1.-, 1.2.1.19, 1.2.1.3
   4-Aminobutanal + H2O + NAD+ → 4-Aminobutanoate + 2 H+ + NADH  (cytosol)
   Genes: (WP_001286397.1 or WP_000183988.1 or SEE10_RS30970 or WP_000153505.1) or SEE10_RS46405 or (WP_000799940.1 or WP_001289141.1 or SEE10_RS28610)

7. 4-Aminobutyraldehyde:nad[c]+ oxidoreductase (ABUTR), EC 1.2.1.3
   4-Aminobutanal + H2O + NADP+ ⇌ 4-Aminobutanoate + 2 H+ + NADPH  (cytosol)
   Genes: WP_000153505.1 or SEE10_RS30970 or WP_000183988.1 or WP_001286397.1

8. Aspartate 1-Decarboxylase (ASP1DC), EC 4.1.1.11, 4.1.1.15
   L-aspartate + H+ → beta-alanine + CO2  (cytosol)
   Genes: 696865.3.4588.peg

9. beta-Alanyl-CoA cmmonia-lyase (BACOAAL)
   beta-Alanyl-CoA ⇌ H+ + Ammonium + acryloyl-CoA(4-)  (cytosol)
   Genes: WP_024138512.1 or SEE10_RS29000